# Mycolic acid biosynthesis - Candidatus Liberibacter asiaticus Ishi-1
KEGG pathway lat00074
Organism: Candidatus Liberibacter asiaticus Ishi-1 (Prokaryotes > Bacteria > Alphaproteobacteria > Liberibacter)
Derived from the reference map by orthology, which does not show that the pathway is active here.
Only part of this genome's gene assignments is listed here.
Class: Metabolism > Lipid metabolism

[Reactions]
- Malonyl-CoA + Acyl-carrier protein => Malonyl-[acyl-carrier protein]. Malonyl-CoA + Acyl-carrier protein <=> CoA + Malonyl-[acyl-carrier protein] (R01626, EC 2.3.1.39). Catalysed by [acyl-carrier-protein] S-malonyltransferase: CGUJ_02115.
- Apo-[acyl-carrier protein] => Acyl-carrier protein. CoA + Apo-[acyl-carrier protein] <=> Adenosine 3',5'-bisphosphate + Acyl-carrier protein (R01625, EC 2.7.8.7). Catalysed by holo-[acyl-carrier protein] synthase: acpS (CGUJ_04185).
